A KEGG organism pathway
Organism: Methanosarcina mazei S-6 (Prokaryotes > Archaea > Methanobacteriota > Methanosarcina)
The steps and any description are KEGG's general ones. This genome's genes are matched to them by orthology.

## Reaction sequence 1 (genes listed for only part of it)
1. 3-Methyl-2-oxobutanoic acid => 2-Dehydropantoate. Reaction R01226. No gene is listed for this step.
2. 2-Dehydropantoate <=> (R)-Pantoate. Reaction R02472. No gene is listed for this step.
3. (R)-Pantoate => (R)-4-Phosphopantoate. ATP + (R)-Pantoate <=> ADP + (R)-4-Phosphopantoate (R09378, EC 2.7.1.169). Catalysed by pantoate kinase: MSMAS_2412.
4. (R)-4-Phosphopantoate => D-4'-Phosphopantothenate. ATP + (R)-4-Phosphopantoate + beta-Alanine <=> AMP + Diphosphate + D-4'-Phosphopantothenate (R09379, EC 6.3.2.36). Catalysed by 4-phosphopantoate---beta-alanine ligase: MSMAS_2413.
5. D-4'-Phosphopantothenate => (R)-4'-Phosphopantothenoyl-L-cysteine. CTP + D-4'-Phosphopantothenate + L-Cysteine <=> CMP + Diphosphate + (R)-4'-Phosphopantothenoyl-L-cysteine (R04231, EC 6.3.2.5). Catalysed by phosphopantothenoylcysteine decarboxylase / phosphopantothenate---cysteine ligase: MSMAS_2411.
6. (R)-4'-Phosphopantothenoyl-L-cysteine => Pantetheine 4'-phosphate. (R)-4'-Phosphopantothenoyl-L-cysteine <=> Pantetheine 4'-phosphate + CO2 (R03269, EC 4.1.1.36). Catalysed by phosphopantothenoylcysteine decarboxylase / phosphopantothenate---cysteine ligase: MSMAS_2411.
7. Pantetheine 4'-phosphate <=> Dephospho-CoA. ATP + Pantetheine 4'-phosphate <=> Diphosphate + Dephospho-CoA (R03035, EC 2.7.7.3). Catalysed by pantetheine-phosphate adenylyltransferase: MSMAS_0846.
8. Dephospho-CoA => CoA. GTP + Dephospho-CoA <=> GDP + CoA (R12608, EC 2.7.1.237). Catalysed by GTP-dependent dephospho-CoA kinase: MSMAS_0711.

## Further reactions
L-Valine <=> 3-Methyl-2-oxobutanoic acid. L-Valine + 2-Oxoglutarate <=> 3-Methyl-2-oxobutanoic acid + L-Glutamate (R01214, EC 2.6.1.42). Catalysed by branched-chain amino acid aminotransferase: MSMAS_0254.
L-Aspartate => beta-Alanine. L-Aspartate <=> beta-Alanine + CO2 (R00489, EC 4.1.1.11). Catalysed by tyrosine decarboxylase / aspartate 1-decarboxylase: MSMAS_3345.
CoA + Apo-[acyl-carrier protein] => Acyl-carrier protein + Adenosine 3',5'-bisphosphate. CoA + Apo-[acyl-carrier protein] <=> Adenosine 3',5'-bisphosphate + Acyl-carrier protein (R01625, EC 2.7.8.-). Catalysed by 4'-phosphopantetheinyl transferase: MSMAS_0693.
Pyruvate => (S)-2-Acetolactate. (S)-2-Acetolactate + CO2 <=> 2 Pyruvate (R00226, EC 2.2.1.6). Catalysed by acetolactate synthase I/II/III large subunit: MSMAS_0643, MSMAS_1882, MSMAS_2360; acetolactate synthase I/III small subunit: MSMAS_0644.
(S)-2-Acetolactate => (R)-2,3-Dihydroxy-3-methylbutanoate. (R)-2,3-Dihydroxy-3-methylbutanoate + NADP+ <=> (S)-2-Acetolactate + NADPH + H+ (R04439, EC 1.1.1.86). Catalysed by ketol-acid reductoisomerase: MSMAS_0645.
(R)-2,3-Dihydroxy-3-methylbutanoate => 3-Methyl-2-oxobutanoic acid. (R)-2,3-Dihydroxy-3-methylbutanoate <=> 3-Methyl-2-oxobutanoic acid + H2O (R04441, EC 4.2.1.9). Catalysed by dihydroxy-acid dehydratase: MSMAS_1042.

Name of this pathway: Pantothenate and CoA biosynthesis - Methanosarcina mazei S-6
KEGG pathway mmj00770
Class: Metabolism > Metabolism of cofactors and vitamins

## Modules complete in this genome
Valine/isoleucine biosynthesis, pyruvate => valine / 2-oxobutanoate => isoleucine (M00019)
